One subsystem of reduced_model_S41 (LewisLabUCSD/iCHO3K), a genome-scale metabolic model of an organism or community that the file does not name: 106 reactions and 41 genes.

reaction | equation | compartment | EC | gene rule | PMID
fatty-acid--CoA ligase (n-C19:1) | CoA + atp c10h12n5o13p3 + pristanic acid => diphosphate + amp c10h12n5o7p + pristanoyl-coa; 2,6,10,14-tetramethylpentadecanoyl-coa | peroxisome | - | Slc27a2 or Acsl1 | -
transport of 2-methylcrotonoyl-CoA into cytosol | trans-2-methylbut-2-enoyl-coa [mitochondrion] <=> trans-2-methylbut-2-enoyl-coa [cytosol] | several | - | Dbi | -
production of tiglylcarnitine | l-carnitine + trans-2-methylbut-2-enoyl-coa <=> CoA + tiglyl carnitine; (e)-2-methylbut-2-enoyl carnitin | cytosol | - | Cpt1c or Cpt1a or Cpt1b | -
transport of tiglyl carnitine into the extra cellular fluid | tiglyl carnitine; (e)-2-methylbut-2-enoyl carnitin [cytosol] => tiglyl carnitine; (e)-2-methylbut-2-enoyl carnitin [extracellular space] | several | - | - | -
transport of (R)-3-hydroxybutanoyl-CoA into cytosol | (r)-3-hydroxybutanoyl-coa(4-) [mitochondrion] <=> (r)-3-hydroxybutanoyl-coa(4-) [cytosol] | several | - | Dbi | -
production of 3-hydroxybytyryl carnitinec | l-carnitine + (r)-3-hydroxybutanoyl-coa(4-) <=> CoA + 3-hydroxy butyryl carnitine | cytosol | - | Cpt1c or Cpt1a or Cpt1b | -
transport of 3-hydroxy butyryl carnitine into extra cellular space | 3-hydroxy butyryl carnitine [cytosol] => 3-hydroxy butyryl carnitine [extracellular space] | several | - | - | -
production of adipoyl carnitine | l-carnitine + adipoyl-coa; 5-carboxypentanoyl-coa <=> CoA + adipoyl carnitine; 5-carboxypentanoyl carnitine | peroxisome | - | Crot | -
transport of adipoyl carnitine into cytosol | adipoyl carnitine; 5-carboxypentanoyl carnitine [peroxisome] <=> adipoyl carnitine; 5-carboxypentanoyl carnitine [cytosol] | several | - | Slc25a20 | -
production of adipoylcarnitine | l-carnitine + adipoyl-coa; 5-carboxypentanoyl-coa <=> CoA + adipoyl carnitine; 5-carboxypentanoyl carnitine | cytosol | - | Cpt1c or Cpt1a or Cpt1b | -
thioesterification of adipoyl coA for release into cytosol | h2o + adipoyl-coa; 5-carboxypentanoyl-coa => H+ + CoA + adipic acid; hexane-1,6-dioic acid | peroxisome | - | LOC100761464 | -
transport into cytosol (diffusion) | adipic acid; hexane-1,6-dioic acid [peroxisome] <=> adipic acid; hexane-1,6-dioic acid [cytosol] | several | - | - | -
activation of adipic acid for formation of adipoyl carnitine | atp c10h12n5o13p3 + CoA + adipic acid; hexane-1,6-dioic acid => amp c10h12n5o7p + diphosphate + adipoyl-coa; 5-carboxypentanoyl-coa | cytosol | - | - | -
transport of Alanylalanine by the apical PEPT1 amino acid transporters across the brush border cells of the enterocytes of the intestine and renal cells | H+ [extracellular space] + d-alanyl-d-alanine [extracellular space] => H+ [cytosol] + d-alanyl-d-alanine [cytosol] | several | - | Slc15a1 | -
Hydrolysis of Alanylalanine | h2o + d-alanyl-d-alanine => 2 l-alanine | cytosol | - | Cndp1 or Cndp2 | -
transport of Alanine by y+LAT1 or y+LAT2 with co-transporter of h in small intestine and kidney | l-argininium(1+) [cytosol] + H+ [extracellular space] + l-alanine [extracellular space] => H+ [cytosol] + l-alanine [cytosol] + l-argininium(1+) [extracellular space] | several | - | (Slc3a2 and Slc7a6) or (Slc3a2 and Slc7a7) | -
Uptake of arachidate by the enterocytes | atp c10h12n5o13p3 [cytosol] + CoA [cytosol] + arachidic acid [extracellular space] => amp c10h12n5o7p [cytosol] + diphosphate [cytosol] + arachidyl coenzyme a [cytosol] | several | - | Slc27a1 or Slc27a2 or Slc27a3 or Slc27a4 | -
transport of beta alanine into the intestinal cells by beta transport system | 2 sodium [extracellular space] + beta-alanine [extracellular space] + chloride [extracellular space] => beta-alanine [cytosol] + 2 sodium [cytosol] + chloride [cytosol] | several | - | Slc6a6 | -
transport of acetylcarnitine from peroxisomes to cytosol | o acetylcarnitine c9h17no4 [peroxisome] <=> o acetylcarnitine c9h17no4 [cytosol] | several | - | Slc25a20 | -
production of propionylcarnitine | propanoyl-coa + l-carnitine <=> CoA + propionyl-carnitine | cytosol | - | Cpt1a or Cpt1b or Cpt1c | -
production of butyrylcarnitine | l-carnitine + butanoyl-coa <=> CoA + butyryl carnitine | cytosol | - | Cpt1a or Cpt1b or Cpt1c | -
transport of bytyrylcarnitine into mitochondrial matrix | butyryl carnitine [cytosol] => butyryl carnitine [mitochondrion] | several | - | Slc25a20 | -
transport of butyryl carnitine in the mitochondrial matrix for final hydrolysis | CoA + butyryl carnitine => l-carnitine + butanoyl-coa | mitochondrion | - | Cpt2 | -
production of octanoylcarnitine | l-carnitine + octenoyl coenzyme a <=> CoA + octanoyl carnitine | cytosol | - | Cpt1c or Cpt1a or Cpt1b | -
transport of dimethylnonanoylcarnitine from peroxisomes to cytosol | 4,8 dimethylnonanoyl carnitine [peroxisome] => 4,8 dimethylnonanoyl carnitine [cytosol] | several | - | Slc25a20 | -
activation of docosanoic acid for transport | atp c10h12n5o13p3 + CoA + behenate, docosanoate => amp c10h12n5o7p + diphosphate + docosanoyl coenzyme a | cytosol | - | Slc27a1 or Slc27a2 or Slc27a3 or Slc27a4 or Slc27a6 or Acsbg2 or LOC100773414 or Acsbg1 | -
transport of Glutamine by y+LAT1 or y+LAT2 with co-transporter of h in small intestine and kidney | l-argininium(1+) [cytosol] + H+ [extracellular space] + l-glutamine [extracellular space] => H+ [cytosol] + l-glutamine [cytosol] + l-argininium(1+) [extracellular space] | several | - | (Slc3a2 and Slc7a6) or (Slc3a2 and Slc7a7) | -
transport of Glycyl-glycine by the apical PEPT1 amino acid transporters across the brush border cells of the enterocytes of the intestine and renal cells | glycylglycine c4h8n2o3 [extracellular space] => glycylglycine c4h8n2o3 [cytosol] | several | - | Slc15a1 | -
hydrolysis of glycylycine for uptake | h2o + glycylglycine c4h8n2o3 => 2 glycine | cytosol | - | Cndp1 or Cndp2 | -
hydrolysis of glycylproline in the small intestine for cellular uptake | h2o + l-prolinylglycine <=> l-proline + glycine | cytosol | - | Pepd | -
transport of Glycylleucine by the apical PEPT1 amino acid transporters across the brush border cells of the enterocytes of the intestine and renal cells | H+ [extracellular space] + glycylleucine [extracellular space] => H+ [cytosol] + glycylleucine [cytosol] | several | - | Slc15a1 | -
hydrolysis of Glycylleucine in the small intestine for cellular uptake | h2o + glycylleucine => glycine + l-leucine | cytosol | 3.4.11.2 | Dpep1 or Cndp2 | -
transport of 3,4-Dihydroxy-L-phenylalanine by LAT1 in association with 4F2hc, across the apical surface of the membranes. | l-leucine [cytosol] + 3,4-dihydroxy-l-phenylalanine; L-Dopa [extracellular space] => 3,4-dihydroxy-l-phenylalanine; L-Dopa [cytosol] + l-leucine [extracellular space] | several | - | Slc7a5 and Slc3a2 | -
transport of Leucine by y+LAT1 or y+LAT2 with co-transporter of h in small intestine and kidney | l-argininium(1+) [cytosol] + H+ [extracellular space] + l-leucine [extracellular space] => H+ [cytosol] + l-leucine [cytosol] + l-argininium(1+) [extracellular space] | several | - | (Slc3a2 and Slc7a6) or (Slc3a2 and Slc7a7) | -
hydrolysis of Leucylleucine in the small intestine for cellular uptake | h2o + leucylleucine <=> 2 l-leucine | cytosol | 3.4.13 | Lap3 | -
transport of Glycylproline by the apical PEPT1 amino acid transporters across the brush border cells of the enterocytes of the intestine and renal cells | H+ [extracellular space] + glycylproline [extracellular space] => H+ [cytosol] + glycylproline [cytosol] | several | - | Slc15a1 | -
hydrolysis of Prolylglycine in the small intestine for cellular uptake | h2o + glycylproline => l-proline + glycine | cytosol | 3.4.13.18 | Pepd | -
Transport of Glycylsarcosine by the apical PEPT1 amino acid transporters across the brush border cells of the enterocytes of the intestine, renal cells and brain. | H+ [extracellular space] + glycylsarcosine [extracellular space] => H+ [cytosol] + glycylsarcosine [cytosol] | several | - | Slc15a1 | -
Hydrolysis of glycylsarcosine for uptake | h2o + glycylsarcosine => glycine + sarcosine c3h7no2 | cytosol | - | Tpp1 | -
transport of (S)-3-Hydroxydecanoyl-CoA from mitochondria into the cytosol | (s)-3-hydroxydecanoyl-coa [mitochondrion] <=> (s)-3-hydroxydecanoyl-coa [cytosol] | several | - | Dbi | -
production of 3-OHdecanoylcarnitinec | l-carnitine + (s)-3-hydroxydecanoyl-coa <=> CoA + 3-hydroxydecanoylcarnitine | cytosol | - | Cpt1c or Cpt1a or Cpt1b | -
transport of 3-hydroxydecanoyl carnitine into extra cellular space | 3-hydroxydecanoylcarnitine [cytosol] => 3-hydroxydecanoylcarnitine [extracellular space] | several | - | - | -
transport of (S)-3-Hydroxydodecanoyl-CoA from mitochondria into the cytosol | (s)-3-hydroxydodecanoyl-coa [mitochondrion] <=> (s)-3-hydroxydodecanoyl-coa [cytosol] | several | - | Dbi | -
production of 3-OHdodecanoylcarnitinec | l-carnitine + (s)-3-hydroxydodecanoyl-coa <=> CoA + 3-hydroxydodecanoylcarnitine | cytosol | - | Cpt1c or Cpt1a or Cpt1b | -
transport of 3-hydroxydodecanoyl carnitine into extra cellular space | 3-hydroxydodecanoylcarnitine [cytosol] => 3-hydroxydodecanoylcarnitine [extracellular space] | several | - | - | -
transport of 3-hydroxyhexadecanoylcoa from mitochondria into the cytosol | 3-hydroxyhexadecanoylcoa [mitochondrion] <=> 3-hydroxyhexadecanoylcoa [cytosol] | several | - | Dbi | -
production of 3-hydroxyhexadecanoylcarnitinec | l-carnitine + 3-hydroxyhexadecanoylcoa <=> CoA + 3-hydroxyhexadecanoylcarnitine | cytosol | - | Cpt1a or Cpt1b or Cpt1c | -
transport of 3-hydroxyhexadecanoyl carnitine into extra cellular space | 3-hydroxyhexadecanoylcarnitine [cytosol] => 3-hydroxyhexadecanoylcarnitine [extracellular space] | several | - | - | -
Transport of L-Histidine by y+LAT1 or y+LAT2 transporters in small intestine and kidney | l-argininium(1+) [cytosol] + sodium [extracellular space] + l-histidine [extracellular space] => l-histidine [cytosol] + sodium [cytosol] + l-argininium(1+) [extracellular space] | several | - | (Slc3a2 and Slc7a6) or (Slc7a7 and Slc3a2) | -
Transport of Histidine by y+LAT1 or y+LAT2 with co-transporter of h in small intestine and kidney | l-argininium(1+) [cytosol] + H+ [extracellular space] + l-histidine [extracellular space] => H+ [cytosol] + l-histidine [cytosol] + l-argininium(1+) [extracellular space] | several | - | (Slc3a2 and Slc7a6) or (Slc7a7 and Slc3a2) | -
transport of (S)-3-Hydroxytetradecanoyl-CoA from mitochondria into the cytosol | (s)-3-hydroxytetradecanoyl-coa [mitochondrion] <=> (s)-3-hydroxytetradecanoyl-coa [cytosol] | several | - | Dbi | -
production of 3-hydroxytetradecanoylcarnitine | l-carnitine + (s)-3-hydroxytetradecanoyl-coa <=> CoA + 3-hydroxy-tetradecanoyl carnitine | cytosol | - | Cpt1c or Cpt1a or Cpt1b | -
transport of 3-hydroxy-tetradecanoyl carnitine into extra cellular space | 3-hydroxy-tetradecanoyl carnitine [cytosol] => 3-hydroxy-tetradecanoyl carnitine [extracellular space] | several | - | - | -
transport of Isovaleryl-CoA from mitochondria into cytosol | isovaleryl-coa [mitochondrion] => isovaleryl-coa [cytosol] | several | - | Dbi | -
production of isovalerylcarnitine | l-carnitine + isovaleryl-coa <=> CoA + isovaleryl carnitine | cytosol | - | Cpt1c or Cpt1a or Cpt1b | -
transport of isovaleryl carnitine into the extra cellular space | isovaleryl carnitine [cytosol] => isovaleryl carnitine [extracellular space] | several | - | - | -
transport of Leucylleucine by the apical PEPT1 amino acid transporters across the brush border cells of the enterocytes of the intestine and renal cells | H+ [extracellular space] + leucylleucine [extracellular space] => H+ [cytosol] + leucylleucine [cytosol] | several | - | Slc15a1 | -
uptake of linoleic acid by the enterocytes | atp c10h12n5o13p3 [cytosol] + CoA [cytosol] + Linoleic Acid [extracellular space] => amp c10h12n5o7p [cytosol] + diphosphate [cytosol] + linoleic coenzyme a [cytosol] | several | - | Slc27a4 | -
Malonyl-CoA Decarboxylase cytoplasmic | H+ + malonyl coa c24h33n7o19p3s => co2 + acetyl-coa | cytosol | 4.1.1.9 | Mlycd | -
transport of Methionine by y+LAT1 or y+LAT2 with co-transporter of h in small intestine and kidney | l-argininium(1+) [cytosol] + H+ [extracellular space] + l-methionine [extracellular space] => H+ [cytosol] + l-methionine [cytosol] + l-argininium(1+) [extracellular space] | several | - | (Slc3a2 and Slc7a6) or (Slc3a2 and Slc7a7) | -
Transport of octadecenoyl coA into the enterocytes | 2 octadecenoate (n-c18:1) [cytosol] <=> 2 octadecenoate (n-c18:1) [endoplasmic reticulum] | several | - | Fabp1 or Fabp2 or Fabp3 or Fabp4 or Fabp5 or Fabp6 or Fabp7 | -
uptake of vaccenic acid by cells | atp c10h12n5o13p3 [cytosol] + CoA [cytosol] + vaccenic acid [extracellular space] => amp c10h12n5o7p [cytosol] + diphosphate [cytosol] + cis-vaccenoyl CoA [cytosol] | several | - | Slc27a1 or Slc27a2 or Slc27a3 or Slc27a4 or Slc27a5 or Slc27a6 | -
uptake of octadecenoate by the enterocytes | atp c10h12n5o13p3 [cytosol] + CoA [cytosol] + octadecenoate (n-c18:1) [extracellular space] => amp c10h12n5o7p [cytosol] + diphosphate [cytosol] + octadecenoyl-coa (n-c18:1coa) [cytosol] | several | - | Slc27a4 | -
uptake of Hexadecanoate by the enterocytes | atp c10h12n5o13p3 [cytosol] + CoA [cytosol] + hexadecanoate (n-c16:0) [extracellular space] => amp c10h12n5o7p [cytosol] + diphosphate [cytosol] + palmitoyl-coa (n-c16:0coa) [cytosol] | several | 6.2.1.3 | Slc27a4 | -
transport of palmitoyl coA into the enterocytes | palmitoyl-coa (n-c16:0coa) [cytosol] <=> palmitoyl-coa (n-c16:0coa) [endoplasmic reticulum] | several | - | Fabp1 or Fabp2 or Fabp3 or Fabp4 or Fabp5 or Fabp6 or Fabp7 | -
transport of Phenylalanine by y+LAT1 or y+LAT2 with co-transporter of h in small intestine and kidney | l-argininium(1+) [cytosol] + H+ [extracellular space] + l-phenylalanine [extracellular space] => H+ [cytosol] + l-phenylalanine [cytosol] + l-argininium(1+) [extracellular space] | several | - | (Slc3a2 and Slc7a6) or (Slc3a2 and Slc7a7) | -
transport of pristanoylcoa from cytosol to peroxisomes. | atp c10h12n5o13p3 [cytosol] + h2o [cytosol] + pristanoyl-coa; 2,6,10,14-tetramethylpentadecanoyl-coa [cytosol] => H+ [cytosol] + phosphate [cytosol] + adp c10h12n5o10p2 [cytosol] + pristanoyl-coa; 2,6,10,14-tetramethylpentadecanoyl-coa [peroxisome] | several | - | Abcd3 or Abcd4 | -
transport of Prolylglycine by the apical PEPT1 amino acid transporters across the brush border cells of the enterocytes of the intestine and renal cells | H+ [extracellular space] + l-prolinylglycine [extracellular space] => H+ [cytosol] + l-prolinylglycine [cytosol] | several | - | Slc15a1 | -
uptake of Rtotal2 by enterocytes | atp c10h12n5o13p3 [cytosol] + CoA [cytosol] + r total 2 position [extracellular space] => amp c10h12n5o7p [cytosol] + diphosphate [cytosol] + rtotal2coa c [cytosol] | several | - | Slc27a4 | -
uptake of Rtotal3 by enterocytes | atp c10h12n5o13p3 [cytosol] + CoA [cytosol] + r total 3 position [extracellular space] => amp c10h12n5o7p [cytosol] + diphosphate [cytosol] + rtotal3coa c [cytosol] | several | - | Slc27a4 | -
uptake of Rtotal by enterocytes | atp c10h12n5o13p3 [cytosol] + CoA [cytosol] + rtotal c [extracellular space] => amp c10h12n5o7p [cytosol] + diphosphate [cytosol] + rtotalcoa c [cytosol] | several | - | Slc27a4 | -
Rtotalcoatx | rtotalcoa c [cytosol] <=> rtotalcoa [peroxisome] | several | - | - | -
thioesterification of suberyl coa for release into cytosol | h2o + suberyl-coa; octadioyl-coa => H+ + CoA + suberic acid | peroxisome | - | LOC100761464 | -
transport of suberic acid into cytosol (diffusion) | suberic acid [peroxisome] <=> suberic acid [cytosol] | several | - | - | -
activation of suberic acid for formation of suberyl carnitine | atp c10h12n5o13p3 + CoA + suberic acid => amp c10h12n5o7p + diphosphate + suberyl-coa; octadioyl-coa | cytosol | - | - | -
production of suberylcarnitine | suberyl-coa; octadioyl-coa + l-carnitine <=> CoA + suberyl carnitine; octanedioyl carnitine | cytosol | - | Cpt1c or Cpt1a or Cpt1b | -
transport of suberyl carnitine into cytosol | suberyl carnitine; octanedioyl carnitine [peroxisome] <=> suberyl carnitine; octanedioyl carnitine [cytosol] | several | - | Slc25a20 | -
transport of phytanoylcoa from cytosol to peroxisomes. | atp c10h12n5o13p3 [cytosol] + h2o [cytosol] + phytanoyl-coa(4-) [cytosol] => H+ [cytosol] + phosphate [cytosol] + adp c10h12n5o10p2 [cytosol] + phytanoyl-coa(4-) [peroxisome] | several | - | Abcd3 | -
production of sebacoyl carnitine | l-carnitine + sebacoyl coenzyme a <=> CoA + sebacoyl carnitine; decanedioyl carnitin | peroxisome | - | Crot | -
transport of sebacoyl carnitine into cytosol | sebacoyl carnitine; decanedioyl carnitin [peroxisome] <=> sebacoyl carnitine; decanedioyl carnitin [cytosol] | several | - | Slc25a20 | -
production of sebacoylcarnitine | l-carnitine + sebacoyl coenzyme a <=> CoA + sebacoyl carnitine; decanedioyl carnitin | cytosol | - | Cpt1c or Cpt1a or Cpt1b | -
thioesterification of sebacoylcoa for release into cytosol | h2o + sebacoyl coenzyme a => H+ + CoA + sebacicacid | peroxisome | - | LOC100761464 | -
transport of sebacic acid into cytosol (diffusion) | sebacicacid [peroxisome] <=> sebacicacid [cytosol] | several | - | - | -
activation of sebacic acidd | atp c10h12n5o13p3 + CoA + sebacicacid => amp c10h12n5o7p + diphosphate + sebacoyl coenzyme a | cytosol | - | - | -
production of suberyl carnitine | l-carnitine + suberyl-coa; octadioyl-coa <=> CoA + suberyl carnitine; octanedioyl carnitine | peroxisome | - | Crot | -
production of succinyl carnitine | l-carnitine + succinyl-coa <=> CoA + succinyl carnitine | peroxisome | - | Crot | -
transport of succinyl carnitine into cytosol | succinyl carnitine [peroxisome] <=> succinyl carnitine [cytosol] | several | - | Slc25a20 | -
thioesterification of succinyl coa for release into cytosol | h2o + succinyl-coa => H+ + CoA + succinate | peroxisome | 3.1.2.3 | LOC100773433 or LOC100761464 | -
Boundary reactions, cytosol, leaves the system: beta-tocopherol; 2-keto-3-deoxy-d-glycero-d-galactononic acid; phytosphingosine-1-phosphate; indole-5,6-quinone; dna 5-methylcytosine.
Boundary reactions, endoplasmic reticulum, leaves the system: deacylated-(phosphoethanolaminyl-dimannosyl),(phosphoethanolaminyl)-mannosyl-glucosaminyl-acylphosphatidylinositol; deacylated-glycophosphatidylinositol (gpi)-anchored protein; ethanolamine phosphate c2h7no4p; xylalpha(1-3)glcbeta-ser53-egf-like domain of bovine factor ix(45-87); ({[(mannosyl),(phosphoethanolaminyl)]-dimannosyl},{phosphoethanolaminyl})-mannosyl-glucosaminyl-acylphosphatidylinositol-protein (m4b).
Boundary reactions, Golgi apparatus, leaves the system: (gal)1 (glcnac)1 (man)1 (ser/thr)1; (gal)2 (glcnac)2 (man)1 (ser/thr)1.
Boundary reactions, endoplasmic reticulum, both ways: protein-linked serine or threonine residue (o-glycosylation site).
Boundary reactions, extracellular space, both ways: 3-hydroxy tetradecenoyl-7-carnitine; (gal)1 (galnac)1 (glcnac)1 (ser/thr)1.
Boundary reactions, nucleus, leaves the system: ganglioside gm1.
Boundary reactions, lysosome, leaves the system: gd3.
Boundary reactions, mitochondrion, leaves the system: cob ii alamin c62h88con13o14p.

Subsystem: EXCHANGE/DEMAND/SINK